MetaCyc:L-glutamate degradation IV in an organism or community that the file does not name
Subsystem of Model Exported from COBRA Toolbox (emilpaulitz/PCM), a genome-scale metabolic model of an organism or community that the file does not name. It holds 4 reactions.

- Glutamate + H+, proton + 0.448082 prot_standard → 4-Aminobutanoate + CO2, carbon dioxide in the chloroplast. L-glutamate 1-carboxy-lyase (4-aminobutanoate-forming) (EC 4.1.1.15), no gene assigned. Evidence and GPR from Uniprot or BRENDA
- alpha-Ketoglutarate, 2-Oxoglutarate + H+, proton + 4-Aminobutanoate + 0.448082 prot_standard → Glutamate + Succinate semialdehyde in the chloroplast. 4-aminobutanoate:2-oxoglutarate aminotransferase (EC 2.6.1.19), no gene assigned. Evidence and GPR from Uniprot or BRENDA
- Glutamate + Succinate semialdehyde + 0.448082 prot_standard → alpha-Ketoglutarate, 2-Oxoglutarate + H+, proton + 4-Aminobutanoate in the chloroplast. 4-aminobutanoate:2-oxoglutarate aminotransferase (reversible) (EC 2.6.1.19), no gene assigned. Evidence and GPR from Uniprot or BRENDA
- H2O, water + Succinate semialdehyde + NAD+ + 0.448082 prot_standard → NADH + Succinate + H+, proton in the chloroplast. succinate-semialdehyde:NAD+ oxidoreductase (EC 1.2.1.16, 1.2.1.24), no gene assigned. Evidence and GPR from Uniprot or BRENDA